1226753.6 (emmamglass/ProbioticsAndWomensHealth): Carotenoid biosynthesis
Organism: Mycolicibacterium mucogenicum DSM 44124
4 reactions and 3 genes.
The model file names no subsystems; reactions are grouped by the subsystem or pathway that their identifiers have in BiGG, VMH, KEGG or MetaCyc, so a group may be only a fragment of its pathway.
Identifiers like por:APT59_08125 are KEGG genes, often of other species, which seem to stand in for this genome's matching genes.

- Zeaxanthin + 2 UDP-glucose ⇌ Zeaxanthin diglucoside + 2 UDP in the cytosol. Zeaxanthin Glucosyltransferase (EC 2.4.1.276), encoded by por:APT59_08125 or psh:Psest_0402.
- 2 Geranylgeranyl diphosphate → PPi + H+ + Prephytoene diphosphate in the cytosol. Prephytoene-Diphosphate Synthase (EC 2.5.1.32, 2.5.1.99), encoded by noo:FE634_21990.
- Prephytoene diphosphate ⇌ 15-cis-Phytoene + PPi + H+ in the cytosol. Prephytoene-Diphosphate Synthase (EC 2.5.1.32), encoded by noo:FE634_21990.
- Prephytoene diphosphate ⇌ Phytoene + PPi + H+ in the cytosol. PSase (EC 2.5.1.32), encoded by noo:FE634_21990.

Genes: por:APT59_08125, psh:Psest_0402, noo:FE634_21990